One subsystem of Gut microbiome atlas model msp_0050, a genome-scale metabolic model of Anaerobutyricum hallii (metagenomic species pangenome msp_0050): 32 reactions.
The model file names no subsystems; reactions are grouped by the subsystem or pathway that their identifiers have in BiGG, VMH, KEGG or MetaCyc, so a group may be only a fragment of its pathway.

- Acetyl-CoA + L-Serine -> CoA + O-Acetyl-L-serine in the cytosol. serine O-acetyltransferase (EC 2.3.1.30), no gene assigned.
- H2S + O-Acetyl-L-serine -> Acetate + H+ + L-Cysteine in the cytosol. O3-Acetyl-L-serine acetate-lyase (adding hydrogen sulfide) (EC 2.5.1.47, 2.5.1.65, 4.2.99.8), no gene assigned.
- Acetate + S-sulfocysteine -> H2S2O3 + O-Acetyl-L-serine in the cytosol. O3-Acetyl-L-serine acetate-lyase (adding hydrogen sulfide) (EC 2.5.1.47, 2.5.1.48), no gene assigned.
- H2S2O3 + O-Acetyl-L-homoserine + trdrd -> Acetate + Sulfite + Homocysteine + trdox in the cytosol. O-Acetyl-L-homoserine acetate-lyase (adding methanethiol) (EC 2.5.1.49), no gene assigned.
- L-Cysteine + O-Acetyl-L-homoserine <-> Acetate + Cystathionine in the cytosol. O-Acetyl-L-homoserine succinate-lyase (adding cysteine) (EC 2.5.1.49, 4.2.99.9), no gene assigned.
- Sulfite + Mercaptopyruvate -> Pyruvate + H+ + H2S2O3 in the cytosol. 3-Mercaptopyruvate:cyanide sulfurtransferase (EC 2.8.1.2), no gene assigned.
- H2O + L-Cystine <-> NH3 + Pyruvate + Thiocysteine in the cytosol. L-Cystine Lysteine-lyase (deaminating) (EC 4.4.1.1, 4.4.1.8), no gene assigned.
- Adenosine + Homocysteine -> H2O + S-Adenosyl-homocysteine in the cytosol. S-Adenosyl-L-homocysteine hydrolase (EC 3.3.1.1), no gene assigned.
- H2O + S-Adenosyl-homocysteine <-> Adenine + S-Ribosylhomocysteine in the cytosol. S-Adenosyl-L-homocysteine homocysteinylribohydrolase (EC 3.2.2.9), no gene assigned.
- H2O + 5-Methylthioadenosine <-> Adenine + 5-Methylthio-D-ribose in the cytosol. Methylthioadenosine methylthioribohydrolase (EC 3.2.2.16, 3.2.2.9), no gene assigned.
- ATP + 5-Methylthio-D-ribose -> ADP + methylthioribose-1-phosphate in the cytosol. ATP:S5-methyl-5-thio-D-ribose 1-phosphotransferase (EC 2.7.1.100), no gene assigned.
- methylthioribose-1-phosphate <-> methylthioribulose-1-phosphate in the cytosol. 5-Methylthio-5-deoxy-D-ribose-1-phosphate ketol-isomerase (EC 5.3.1.23), no gene assigned.
- methylthioribulose-1-phosphate -> H2O + 2,3-diketo5-methylthio-1-phosphopentane in the cytosol. S-Methyl-5-thio-D-ribulose-1-phosphate hydro-lyase (EC 4.2.1.109), no gene assigned.
- S-Adenosyl-L-methionine + Homocysteine -> S-Adenosyl-homocysteine + L-Methionine + H+ in the cytosol. S-Adenosyl-L-methionine:L-homocysteine S-methyltransferase (EC 2.1.1.10), no gene assigned.
- H2O + ATP + L-Methionine <-> Phosphate + PPi + S-Adenosyl-L-methionine in the cytosol. ATP:L-methione S-adenosyltransferase (EC 2.5.1.6), no gene assigned.
- S-Adenosyl-L-methionine + H+ -> CO2 + S-Adenosylmethioninamine in the cytosol. S-Adenosyl-L-methionine carboxy-lyase (EC 4.1.1.50), no gene assigned.
- Putrescine + S-Adenosylmethioninamine -> H+ + 5-Methylthioadenosine + Spermidine in the cytosol. S-Adenosylmethioninamine:putrescine 3-aminopropyltransferase (EC 2.5.1.16), no gene assigned.
- S-Adenosyl-L-methionine + DNA cytosine -> S-Adenosyl-homocysteine + H+ + DNA 5-methylcytosine in the cytosol. S-Adenosyl-L-methionine:DNA (cytosine-5-)-methyltransferase (EC 2.1.1.37), no gene assigned.
- H2O + L-Methionine <-> NH3 + 2-Oxobutyrate + MTTL in the cytosol. L-Methionine methanethiol-lyase (deaminating) (EC 4.4.1.11), no gene assigned.
- L-Glutamate + 4-methylthio 2-oxobutyrate <-> 2-Oxoglutarate + L-Methionine in the cytosol. 2-keto-4-methylthiobutyrate transamination (EC 2.6.1.5, 2.6.1.57), no gene assigned.
- 2-Oxoglutarate + L-Cysteine <-> L-Glutamate + Mercaptopyruvate in the cytosol. L-Cysteine:2-oxoglutarate aminotransferase (EC 2.6.1.3, 2.6.1.1), no gene assigned.
- 2-Oxoglutarate + L-Cysteate <-> L-Glutamate + 3-Sulfopyruvate in the cytosol. L-Cysteate:2-oxoglutarate aminotransferase (EC 2.6.1.1), no gene assigned.
- L-Glutamate + 3-Sulfinopyruvate -> 2-Oxoglutarate + 3-Sulfinoalanine in the cytosol. 3-Sulfino-L-alanine:2-oxoglutarate aminotransferase (EC 2.6.1.1), no gene assigned.
- NADH + H+ + Mercaptopyruvate -> NAD + 3-Mercaptolactate in the cytosol. 3-Mercaptolactate:NAD+ oxidoreductase (EC 1.1.1.27), no gene assigned.
- 5-Methyltetrahydrofolate + Homocysteine -> L-Methionine + Tetrahydrofolate in the cytosol. 5-Methyltetrahydrofolate:L-homocysteine S-methyltransferase (EC 2.1.1.13, 2.1.1.14), no gene assigned.
- H2O + L-Cysteine -> NH3 + Pyruvate + H2S in the cytosol. L-Cysteine L-homocysteine-lyase (deaminating) (EC 4.1.99.1, 4.4.1.1, 4.4.1.8), no gene assigned.
- H2S + O-Acetyl-L-homoserine -> Acetate + H+ + Homocysteine in the cytosol. O-Acetyl-L-homoserine acetate-lyase (adding methanethiol) (EC 2.5.1.49, 4.2.99.8, 4.2.99.10), no gene assigned.
- H2S + O-Succinyl-L-homoserine -> Succinate + H+ + Homocysteine in the cytosol. O-Succinyl-L-homoserine succinate-lyase (adding cysteine) (EC 2.5.1.48, 4.2.99.9, 2.5.1.-), no gene assigned.
- L-Serine <-> H2O + Dehydroalanine in the cytosol. L-Serine hydro-lyase (deaminating) (EC 4.3.1.17), no gene assigned.
- Acetyl-CoA + L-Homoserine -> CoA + O-Acetyl-L-homoserine in the cytosol. Acetyl-CoA:L-homoserine O-acetyltransferase (EC 2.3.1.31), no gene assigned.
- Succinyl-CoA + L-Homoserine -> CoA + O-Succinyl-L-homoserine in the cytosol. Succinyl-CoA:L-homoserine O-succinyltransferase (EC 2.3.1.46), no gene assigned.
- H2O + O-Succinyl-L-homoserine -> NH3 + Succinate + H+ + 2-Oxobutyrate in the cytosol. O-Succinyl-L-homoserine succinate-lyase (adding cysteine) (EC 2.5.1.48, 4.2.99.9), no gene assigned.

Subsystem: Cysteine and methionine metabolism